One subsystem of 38289.55 (emmamglass/PATHGENN), a genome-scale metabolic model of Corynebacterium jeikeium: 5 reactions and 5 genes.
The model file names no subsystems; reactions are grouped by the subsystem or pathway that their identifiers have in BiGG, VMH, KEGG or MetaCyc, so a group may be only a fragment of its pathway.
Gene identifiers with a prefix, such as mico:GDR74_01360, appear to be sequence matches in KEGG and can belong to other species.

1. cis-1,3-Dichloropropene chlorohydrolase, EC 3.8.1.5
   cis-1,3-Dichloropropene + H2O <=> cis-3-Chloro-2-propene-1-ol + H+ + Cl-  (cytosol)
   Genes: mico:GDR74_01360

2. 1,2-Dichloroethane halidohydrolase, EC 3.8.1.5
   Dutch liquid + H2O <=> 2-Chloroethanol + H+ + Cl-  (cytosol)
   Genes: mico:GDR74_01360

3. trans-1,3-Dichloropropene chlorohydrolase, EC 3.8.1.5
   trans-1,3-Dichloropropene + H2O <=> trans-3-Chloro-2-propene-1-ol + H+ + Cl-  (cytosol)
   Genes: mico:GDR74_01360

4. cis-3-Chloro-2-propene-1-ol:NAD+ oxidoreductase, EC 1.1.1.1
   NAD + cis-3-Chloro-2-propene-1-ol <=> cis-3-Chloroallyl aldehyde + NADH + H+  (cytosol)
   Genes: nzo:SAMEA4504057_0298 or ret:RHE_CH00460

5. Reduced Ferredoxin:Acetylene Oxidoreductase (Atp-Hydrolysing), EC 1.18.6.1
   Ethyne + H2O + ATP + H+ + Reducedferredoxin <=> Ethylene + ADP + Phosphate + Oxidizedferredoxin  (cytosol)
   Genes: geo:Geob_2455 or nik:F5I99_00255

Genes: mico:GDR74_01360, geo:Geob_2455, nik:F5I99_00255, nzo:SAMEA4504057_0298, ret:RHE_CH00460

Subsystem: Chloroalkane and chloroalkene degradation